One subsystem of AGORA2 Escherichia coli NE098, a genome-scale metabolic model of Escherichia coli NE098, version 2.01: 11 reactions and 10 genes.

reaction | equation | compartment | EC | gene rule | PMID
1-Phosphatidyl-1D-Myo-Inositol-3, 4-Bisphosphate 4-Phosphohydrolase | H2O + 1-phosphatidyl-1D-myo-inositol 3,4-bisphosphate(5-) => 1-phosphatidyl-1D-myo-inositol 3-phosphate(3-) + phosphate | cytosol | 3.1.3.66 | BC02_RS27190 | -
Inositol-1, 4, 5-Trisphosphate 3-Kinase | ATP + 1D-myo-inositol 1,4,5-trisphosphate(6-) => ADP + H+ + 1D-myo-inositol 1,3,4,5-tetrakisphosphate(8-) | cytosol | - | WP_000570541.1 or BC02_RS06080 | -
Inositol-1, 3, 4, 5-Trisphosphate 5-Phosphatase | H2O + 1D-myo-inositol 1,3,4,5-tetrakisphosphate(8-) => 1D-myo-inositol 1,3,4-trisphosphate(6-) + phosphate | cytosol | - | WP_000589487.1 | -
Inositol-1, 4, 5-Trisphosphate 5-Phosphatase | H2O + 1D-myo-inositol 1,4,5-trisphosphate(6-) => (1R,2R,3R,4R,5R,6S)-2,3,5,6-tetrahydroxy-4-(phosphonatooxy)cyclohexyl phosphate + phosphate | cytosol | - | WP_000589487.1 | -
Myo-Inositol 1-Phosphatase | H2O + 1D-myo-inositol 1-phosphate(2-) => myo-inositol + phosphate | cytosol | 3.1.3.25 | BC02_RS18040 | -
Inositol-3, 4-Bisphosphate 4-Phosphatase | H2O + 1D-myo-Inositol 3,4-bisphosphate => 1D-myo-inositol 3-phosphate(2-) + phosphate | cytosol | 3.1.3.66 | BC02_RS27190 | -
Myo-Inositol 3-Phosphatase | H2O + 1D-myo-inositol 3-phosphate(2-) => myo-inositol + phosphate | cytosol | 3.1.3.25 | BC02_RS18040 | -
Myo-Inositol 4-Phosphatase | H2O + 1D-myo-inositol 4-phosphate(2-) => myo-inositol + phosphate | cytosol | 3.1.3.25 | BC02_RS18040 | -
myo-Inositol-hexakisphosphate 6-phosphohydrolase | H2O + myo-inositol hexakisphosphate(12-) <=> myo-inositol 1,3,4,5,6-pentakisphosphate(10-) + phosphate | cytosol | - | BC02_RS00600 or WP_001132955.1 | -
Phosphatidylinositol-3,4,5-trisphosphate 3-phosphohydrolase | H2O + 1-phosphatidyl-1D-myo-inositol 3,4,5-trisphosphate(7-) <=> phosphatidylinositol 4,5-bisphosphate + phosphate | cytosol | - | WP_000491488.1 | -
ATP:1-phosphatidyl-1D-myo-inositol-4-phosphate 5-phosphotransferase | ATP + 1-phosphatidyl-1D-myo-inositol 4-phosphate(3-) <=> ADP + H+ + phosphatidylinositol 4,5-bisphosphate | cytosol | - | WP_000818618.1 or WP_000193393.1 | -

Genes: BC02_RS27190, WP_000589487.1, WP_000570541.1, BC02_RS06080, BC02_RS18040, BC02_RS00600, WP_001132955.1, WP_000491488.1, WP_000818618.1, WP_000193393.1

Subsystem: Inositol phosphate metabolism